Ubiquinone and other terpenoid-quinone biosynthesis in Ligilactobacillus salivarius
Subsystem of Lactobacillus salivarius strain KLW005 (Tjmoutinho/Lactobacillus), a genome-scale metabolic model of Ligilactobacillus salivarius. It holds 12 reactions and 6 genes.
The model file names no subsystems; reactions are grouped by the subsystem or pathway that their identifiers have in BiGG, VMH, KEGG or MetaCyc, so a group may be only a fragment of its pathway.

1. L-Tyrosine:2-oxoglutarate aminotransferase, EC 2.6.1.1, 2.6.1.5, 2.6.1.57
   2-Oxoglutarate + L-Tyrosine <=> L-Glutamate + p-hydroxyphenylpyruvate  (cytosol)
   Genes: (1624_.SBML_DOT__peg_._1854 or 1624_.SBML_DOT__peg_._1970 or 1624_.SBML_DOT__peg_._470) or 1624_.SBML_DOT__peg_._240

2. O-Succinylbenzoate:CoA ligase (AMP-forming), EC 6.2.1.26
   ATP + CoA + Succinylbenzoate <=> PPi + AMP + H+ + Succinylbenzoyl-CoA  (cytosol)
   Genes: 1624_.SBML_DOT__peg_._966

3. 4-(2-carboxyphenyl)-4-oxobutanoyl-CoA dehydratase (cyclizing), EC 4.1.3.36
   H+ + Succinylbenzoyl-CoA => H2O + 1,4-Dihydroxy-2-naphthoyl-CoA  (cytosol)
   Genes: 1624_.SBML_DOT__peg_._967

4. S-adenosyl-L-methionine:3-(all-trans-octaprenyl)benzene-1,2-diol 2-O-methyltransferase, EC 2.1.1.222
   S-Adenosyl-L-methionine + 2-Octaprenyl-6-hydroxyphenol => S-Adenosyl-homocysteine + H+ + 2-Octaprenyl-6-methoxyphenol  (cytosol)

5. rxn03397_c, EC 2.1.1.201
   S-Adenosyl-L-methionine + 2-Octaprenyl-6-methoxy-1,4-benzoquinone => S-Adenosyl-homocysteine + H+ + 2-Octaprenyl-3-methyl-6-methoxy-1,4-benzoquinone  (cytosol)

6. 2-Octaprenyl-3-methyl-6-methoxy-1,4-benzoquinone ,NADPH2:oxygen oxidoreductase, EC 1.14.13.-
   NADPH + O2 + H+ + 2-Octaprenyl-3-methyl-6-methoxy-1,4-benzoquinone => H2O + NADP + 2-Octaprenyl-3-methyl-5-hydroxy-6-methoxy-1,4-benzoquinone  (cytosol)

7. 3-demethylubiquinone-9 3-o-methyltransferase, EC 2.1.1.64
   S-Adenosyl-L-methionine + 2-Octaprenyl-3-methyl-5-hydroxy-6-methoxy-1,4-benzoquinone => S-Adenosyl-homocysteine + H+ + Ubiquinone-8  (cytosol)

8. (1R,6R)-6-hydroxy-2-succinylcyclohexa-2,4-diene-1-carboxylate hydrolyase (2-succinylbenzoate-forming), EC 4.2.1.113
   H2O + Succinylbenzoate => SHCHC  (cytosol)

9. Chorismate hydroxymutase, EC 5.4.4.2, 5.4.99.6
   Isochorismate => Chorismate  (cytosol)

10. chorismate pyruvate-lyase (4-hydroxybenzoate-forming), EC 4.1.3.40
   Chorismate => Pyruvate + 4-Hydroxybenzoate  (cytosol)

11. all-trans-octaprenyl-diphosphate:4-hydroxybenzoate 3-octaprenyltransferase, EC 2.5.1.-, 2.5.1.39
   4-Hydroxybenzoate + Farnesylfarnesylgeraniol => PPi + H+ + 3-Octaprenyl-4-hydroxybenzoate  (cytosol)

12. 3-octaprenyl-4-hydroxybenzoate carboxy-lyase, EC 4.1.1.-
   H+ + 3-Octaprenyl-4-hydroxybenzoate => CO2 + 2-Octaprenylphenol  (cytosol)

Genes: 1624_.SBML_DOT__peg_._1854, 1624_.SBML_DOT__peg_._1970, 1624_.SBML_DOT__peg_._470, 1624_.SBML_DOT__peg_._240, 1624_.SBML_DOT__peg_._967, 1624_.SBML_DOT__peg_._966